Mergem of draft translated to metanetx (mergem v1.1.0) (natJimenez/eukaryo_methods): Transport (part 9 of 19)
Organism: an organism or community that the file does not name
2064 reactions and 381 genes.
The model file names no subsystems; reactions are grouped by the subsystem or pathway that their identifiers have in BiGG, VMH, KEGG or MetaCyc, so a group may be only a fragment of its pathway.

reaction | equation | compartment | EC | gene rule | PMID
MNXR106044: Resistance-Nodulation-Cell Division (RND) TCDB:2.A.60.1.14 | Tauroursodeoxycholate [extracellular] + Reduced glutathione [cytosol] + Bicarbonate [cytosol] → Tauroursodeoxycholate [cytosol] + Reduced glutathione [extracellular] + Bicarbonate [extracellular] | several | - | gp___ONE____ZERO____ZERO____SEVEN____SEVEN____ONE____SEVEN____EIGHT____ZERO__ or gp___ONE____ZERO____ZERO____SEVEN____SEVEN____ONE____FOUR____EIGHT____SEVEN__ | -
MNXR106075: Resistance-Nodulation-Cell Division (RND) TCDB:2.A.60.1.14 | Tauroursodeoxycholate [extracellular] + Glutathionyl-leuc4 [cytosol] + Bicarbonate [cytosol] → Tauroursodeoxycholate [cytosol] + Glutathionyl-leuc4 [extracellular] + Bicarbonate [extracellular] | several | - | gp___ONE____ZERO____ZERO____SEVEN____SEVEN____ONE____SEVEN____EIGHT____ZERO__ or gp___ONE____ZERO____ZERO____SEVEN____SEVEN____ONE____FOUR____EIGHT____SEVEN__ | -
MNXR106076: Resistance-Nodulation-Cell Division (RND) TCDB:2.A.60.1.14 | Tauroursodeoxycholate [extracellular] + S-glutathionyl-2-4-dinitrobenzene [cytosol] + Bicarbonate [cytosol] → Tauroursodeoxycholate [cytosol] + S-glutathionyl-2-4-dinitrobenzene [extracellular] + Bicarbonate [extracellular] | several | - | gp___ONE____ZERO____ZERO____SEVEN____SEVEN____ONE____SEVEN____EIGHT____ZERO__ or gp___ONE____ZERO____ZERO____SEVEN____SEVEN____ONE____FOUR____EIGHT____SEVEN__ | -
MNXR106080: Resistance-Nodulation-Cell Division (RND) TCDB:2.A.60.1.14 | Glycoursodeoxycholate [extracellular] + S-glutathionyl-ethacrynic-acid [cytosol] + Bicarbonate [cytosol] → Glycoursodeoxycholate [cytosol] + S-glutathionyl-ethacrynic-acid [extracellular] + Bicarbonate [extracellular] | several | - | gp___ONE____ZERO____ZERO____SEVEN____SEVEN____ONE____SEVEN____EIGHT____ZERO__ or gp___ONE____ZERO____ZERO____SEVEN____SEVEN____ONE____FOUR____EIGHT____SEVEN__ | -
MNXR158092: Transport of Bile Acid, Glycoursodeoxycholate, Active Transport | Glycoursodeoxycholate [cytosol] + ATP [cytosol] + H2O [cytosol] → Glycoursodeoxycholate [extracellular] + ADP [cytosol] + H+ [cytosol] + Phosphate [cytosol] | several | - | gp___ONE____ZERO____ZERO____SEVEN____SIX____TWO____FOUR____EIGHT____ZERO__ or gp___ONE____ZERO____ZERO____SEVEN____SIX____SEVEN____FIVE____FIVE____EIGHT__ | -
MNXR105484: Glycoside-Pentoside-Hexuronide (GPH):Cation Symporter TCDB:2.A.28.1.1 | 2 Sodium [extracellular] + Glycoursodeoxycholate [extracellular] → Glycoursodeoxycholate [cytosol] + 2 Sodium [cytosol] | several | - | gp___ONE____ZERO____ZERO____SEVEN____FIVE____SIX____NINE____NINE____EIGHT__ | -
MNXR106045: Resistance-Nodulation-Cell Division (RND) TCDB:2.A.60.1.14 | Glycoursodeoxycholate [extracellular] + Reduced glutathione [cytosol] + Bicarbonate [cytosol] → Glycoursodeoxycholate [cytosol] + Reduced glutathione [extracellular] + Bicarbonate [extracellular] | several | - | gp___ONE____ZERO____ZERO____SEVEN____SEVEN____ONE____SEVEN____EIGHT____ZERO__ or gp___ONE____ZERO____ZERO____SEVEN____SEVEN____ONE____FOUR____EIGHT____SEVEN__ | -
MNXR106078: Resistance-Nodulation-Cell Division (RND) TCDB:2.A.60.1.14 | Glycoursodeoxycholate [extracellular] + Glutathionyl-leuc4 [cytosol] + Bicarbonate [cytosol] → Glycoursodeoxycholate [cytosol] + Glutathionyl-leuc4 [extracellular] + Bicarbonate [extracellular] | several | - | gp___ONE____ZERO____ZERO____SEVEN____SEVEN____ONE____SEVEN____EIGHT____ZERO__ or gp___ONE____ZERO____ZERO____SEVEN____SEVEN____ONE____FOUR____EIGHT____SEVEN__ | -
MNXR106079: Resistance-Nodulation-Cell Division (RND) TCDB:2.A.60.1.14 | Glycoursodeoxycholate [extracellular] + S-glutathionyl-2-4-dinitrobenzene [cytosol] + Bicarbonate [cytosol] → Glycoursodeoxycholate [cytosol] + S-glutathionyl-2-4-dinitrobenzene [extracellular] + Bicarbonate [extracellular] | several | - | gp___ONE____ZERO____ZERO____SEVEN____SEVEN____ONE____SEVEN____EIGHT____ZERO__ or gp___ONE____ZERO____ZERO____SEVEN____SEVEN____ONE____FOUR____EIGHT____SEVEN__ | -
MNXR106083: Resistance-Nodulation-Cell Division (RND) TCDB:2.A.60.1.14 | Sulfoglycolithocholate(2-) [extracellular] + S-glutathionyl-ethacrynic-acid [cytosol] + Bicarbonate [cytosol] → Sulfoglycolithocholate(2-) [cytosol] + S-glutathionyl-ethacrynic-acid [extracellular] + Bicarbonate [extracellular] | several | - | gp___ONE____ZERO____ZERO____SEVEN____SEVEN____ONE____SEVEN____EIGHT____ZERO__ or gp___ONE____ZERO____ZERO____SEVEN____SEVEN____ONE____FOUR____EIGHT____SEVEN__ | -
MNXR106086: Resistance-Nodulation-Cell Division (RND) TCDB:2.A.60.1.14 | 2-[(4R)-4-[(1S,2S,5R,7R,10R,11S,14R,15R)-2,15-dimethyl-5-(sulfonatooxy)tetracyclo[8.7.0.0^{2,7}.0^{11,15}]heptadecan-14-yl]pentanamido]ethane-1-sulfonate [extracellular] + S-glutathionyl-ethacrynic-acid [cytosol] + Bicarbonate [cytosol] → 2-[(4R)-4-[(1S,2S,5R,7R,10R,11S,14R,15R)-2,15-dimethyl-5-(sulfonatooxy)tetracyclo[8.7.0.0^{2,7}.0^{11,15}]heptadecan-14-yl]pentanamido]ethane-1-sulfonate [cytosol] + S-glutathionyl-ethacrynic-acid [extracellular] + Bicarbonate [extracellular] | several | - | gp___ONE____ZERO____ZERO____SEVEN____SEVEN____ONE____SEVEN____EIGHT____ZERO__ or gp___ONE____ZERO____ZERO____SEVEN____SEVEN____ONE____FOUR____EIGHT____SEVEN__ | -
MNXR106089: Resistance-Nodulation-Cell Division (RND) TCDB:2.A.60.1.14 | S-glutathionyl-ethacrynic-acid [cytosol] + Sulfochenodeoxycholate [extracellular] + Bicarbonate [cytosol] → S-glutathionyl-ethacrynic-acid [extracellular] + Sulfochenodeoxycholate [cytosol] + Bicarbonate [extracellular] | several | - | gp___ONE____ZERO____ZERO____SEVEN____SEVEN____ONE____SEVEN____EIGHT____ZERO__ or gp___ONE____ZERO____ZERO____SEVEN____SEVEN____ONE____FOUR____EIGHT____SEVEN__ | -
MNXR106102: Resistance-Nodulation-Cell Division (RND) TCDB:2.A.60.1.14 | S-glutathionyl-ethacrynic-acid [cytosol] + Bilirubin cytosol [extracellular] + Bicarbonate [cytosol] → S-glutathionyl-ethacrynic-acid [extracellular] + Bilirubin cytosol [cytosol] + Bicarbonate [extracellular] | several | - | gp___ONE____ZERO____ZERO____SEVEN____SEVEN____ONE____SEVEN____EIGHT____ZERO__ or gp___ONE____ZERO____ZERO____SEVEN____SEVEN____ONE____FOUR____EIGHT____SEVEN__ | -
MNXR105407: Resistance-Nodulation-Cell Division (RND) TCDB:2.A.65.1.1 | Bilirubin cytosol [cytosol] + Sodium [cytosol] ⇌ Bilirubin cytosol [endoplasmic reticulum] + Sodium [endoplasmic reticulum] | several | - | gp___ONE____ZERO____ZERO____SEVEN____FIVE____THREE____EIGHT____FOUR____NINE__ | -
MNXR106105: Resistance-Nodulation-Cell Division (RND) TCDB:2.A.60.1.14 | S-glutathionyl-ethacrynic-acid [cytosol] + Bicarbonate [cytosol] + L-Thyroxine [extracellular] → S-glutathionyl-ethacrynic-acid [extracellular] + Bicarbonate [extracellular] + L-Thyroxine [cytosol] | several | - | gp___ONE____ZERO____ZERO____SEVEN____SEVEN____ONE____SEVEN____EIGHT____ZERO__ or gp___ONE____ZERO____ZERO____SEVEN____SEVEN____ONE____FOUR____EIGHT____SEVEN__ | -
MNXR106108: Resistance-Nodulation-Cell Division (RND) TCDB:2.A.60.1.14 | S-glutathionyl-ethacrynic-acid [cytosol] + Bicarbonate [cytosol] + Triiodothyronine [extracellular] → S-glutathionyl-ethacrynic-acid [extracellular] + Bicarbonate [extracellular] + Triiodothyronine [cytosol] | several | - | gp___ONE____ZERO____ZERO____SEVEN____SEVEN____ONE____SEVEN____EIGHT____ZERO__ or gp___ONE____ZERO____ZERO____SEVEN____SEVEN____ONE____FOUR____EIGHT____SEVEN__ | -
MNXR106111: Resistance-Nodulation-Cell Division (RND) TCDB:2.A.60.1.14 | Bicarbonate [cytosol] + Reverse-triiodthyronine [extracellular] + S-glutathionyl-ethacrynic-acid [cytosol] → Reverse-triiodthyronine [cytosol] + S-glutathionyl-ethacrynic-acid [extracellular] + Bicarbonate [extracellular] | several | - | gp___ONE____ZERO____ZERO____SEVEN____SEVEN____ONE____SEVEN____EIGHT____ZERO__ or gp___ONE____ZERO____ZERO____SEVEN____SEVEN____ONE____FOUR____EIGHT____SEVEN__ | -
MNXR106114: Resistance-Nodulation-Cell Division (RND) TCDB:2.A.60.1.14 | S-glutathionyl-ethacrynic-acid [cytosol] + Bicarbonate [cytosol] + Prostaglandin E2 [extracellular] → S-glutathionyl-ethacrynic-acid [extracellular] + Bicarbonate [extracellular] + Prostaglandin E2 [cytosol] | several | - | gp___ONE____ZERO____ZERO____SEVEN____SEVEN____ONE____SEVEN____EIGHT____ZERO__ or gp___ONE____ZERO____ZERO____SEVEN____SEVEN____ONE____FOUR____EIGHT____SEVEN__ | -
MNXR103202: Prostaglandin uniport | Prostaglandin E2 [extracellular] ⇌ Prostaglandin E2 [cytosol] | several | - | gp___ONE____ZERO____ZERO____SEVEN____SIX____ONE____ONE____SIX____FOUR__ or gp___ONE____ZERO____ZERO____SEVEN____SIX____THREE____TWO____ZERO____THREE__ | -
MNXR103203: Prostaglandine E2 transport (ATP-dependent) | ATP [cytosol] + H2O [cytosol] + Prostaglandin E2 [cytosol] → ADP [cytosol] + H+ [cytosol] + Phosphate [cytosol] + Prostaglandin E2 [extracellular] | several | - | gp___ONE____ZERO____ZERO____SEVEN____SIX____SIX____SEVEN____FIVE____FOUR__ | -
MNXR106112: Resistance-Nodulation-Cell Division (RND) TCDB:2.A.60.1.14 | Glutathionyl-leuc4 [cytosol] + Bicarbonate [cytosol] + Prostaglandin E2 [extracellular] → Glutathionyl-leuc4 [extracellular] + Bicarbonate [extracellular] + Prostaglandin E2 [cytosol] | several | - | gp___ONE____ZERO____ZERO____SEVEN____SEVEN____ONE____SEVEN____EIGHT____ZERO__ or gp___ONE____ZERO____ZERO____SEVEN____SEVEN____ONE____FOUR____EIGHT____SEVEN__ | -
MNXR106113: Resistance-Nodulation-Cell Division (RND) TCDB:2.A.60.1.14 | S-glutathionyl-2-4-dinitrobenzene [cytosol] + Bicarbonate [cytosol] + Prostaglandin E2 [extracellular] → S-glutathionyl-2-4-dinitrobenzene [extracellular] + Bicarbonate [extracellular] + Prostaglandin E2 [cytosol] | several | - | gp___ONE____ZERO____ZERO____SEVEN____SEVEN____ONE____SEVEN____EIGHT____ZERO__ or gp___ONE____ZERO____ZERO____SEVEN____SEVEN____ONE____FOUR____EIGHT____SEVEN__ | -
MNXR106120: Resistance-Nodulation-Cell Division (RND) TCDB:2.A.60.1.5 | S-glutathionyl-ethacrynic-acid [cytosol] + Bicarbonate [cytosol] + Leukotriene C4 ER [extracellular] → S-glutathionyl-ethacrynic-acid [extracellular] + Bicarbonate [extracellular] + Leukotriene C4 ER [cytosol] | several | - | gp___ONE____ZERO____ZERO____SEVEN____SEVEN____FOUR____TWO____NINE____EIGHT__ | -
MNXR106123: Resistance-Nodulation-Cell Division (RND) TCDB:2.A.60.1.5 | Estrone 3-sulfate [extracellular] + S-glutathionyl-ethacrynic-acid [cytosol] + Bicarbonate [cytosol] → S-glutathionyl-ethacrynic-acid [extracellular] + Estrone 3-sulfate [cytosol] + Bicarbonate [extracellular] | several | - | gp___ONE____ZERO____ZERO____SEVEN____SEVEN____FOUR____TWO____NINE____EIGHT__ | -
MNXR106126: Resistance-Nodulation-Cell Division (RND) TCDB:2.A.60.1.5 | S-glutathionyl-ethacrynic-acid [cytosol] + Dehydroepiandrosterone sulfate [extracellular] + Bicarbonate [cytosol] → S-glutathionyl-ethacrynic-acid [extracellular] + Dehydroepiandrosterone sulfate [cytosol] + Bicarbonate [extracellular] | several | - | gp___ONE____ZERO____ZERO____SEVEN____SEVEN____FOUR____TWO____NINE____EIGHT__ | -
MNXR106129: Resistance-Nodulation-Cell Division (RND) TCDB:2.A.60.1.5 | S-glutathionyl-ethacrynic-acid [cytosol] + Bilirubin beta-diglucuronide [extracellular] + Bicarbonate [cytosol] → S-glutathionyl-ethacrynic-acid [extracellular] + Bilirubin beta-diglucuronide [cytosol] + Bicarbonate [extracellular] | several | - | gp___ONE____ZERO____ZERO____SEVEN____SEVEN____FOUR____TWO____NINE____EIGHT__ | -
MNXR106132: Resistance-Nodulation-Cell Division (RND) TCDB:2.A.60.1.5 | S-glutathionyl-ethacrynic-acid [cytosol] + Bicarbonate [cytosol] + Leukotriene D4 ER [extracellular] → S-glutathionyl-ethacrynic-acid [extracellular] + Bicarbonate [extracellular] + Leukotriene D4 ER [cytosol] | several | - | gp___ONE____ZERO____ZERO____SEVEN____SEVEN____FOUR____TWO____NINE____EIGHT__ | -
MNXR106135: Resistance-Nodulation-Cell Division (RND) TCDB:2.A.60.1.5 | S-glutathionyl-ethacrynic-acid [cytosol] + Bicarbonate [cytosol] + W-hydroxyl arachidonic acid [extracellular] → S-glutathionyl-ethacrynic-acid [extracellular] + Bicarbonate [extracellular] + W-hydroxyl arachidonic acid [cytosol] | several | - | gp___ONE____ZERO____ZERO____SEVEN____SEVEN____FOUR____TWO____NINE____EIGHT__ | -
MNXR106138: Resistance-Nodulation-Cell Division (RND) TCDB:2.A.60.1.5 | Thromboxane-b2 [extracellular] + S-glutathionyl-ethacrynic-acid [cytosol] + Bicarbonate [cytosol] → Thromboxane-b2 [cytosol] + S-glutathionyl-ethacrynic-acid [extracellular] + Bicarbonate [extracellular] | several | - | gp___ONE____ZERO____ZERO____SEVEN____SEVEN____FOUR____TWO____NINE____EIGHT__ | -
MNXR106141: Resistance-Nodulation-Cell Division (RND) TCDB:2.A.60.1.5 | S-glutathionyl-ethacrynic-acid [cytosol] + Bicarbonate [cytosol] + Leukotriene A4 cytosol [extracellular] → S-glutathionyl-ethacrynic-acid [extracellular] + Bicarbonate [extracellular] + Leukotriene A4 cytosol [cytosol] | several | - | gp___ONE____ZERO____ZERO____SEVEN____SEVEN____FOUR____TWO____NINE____EIGHT__ | -
MNXR106144: Resistance-Nodulation-Cell Division (RND) TCDB:2.A.60.1.5 | S-glutathionyl-ethacrynic-acid [cytosol] + Bicarbonate [cytosol] + Leukotriene B4(1-) [extracellular] → S-glutathionyl-ethacrynic-acid [extracellular] + Bicarbonate [extracellular] + Leukotriene B4(1-) [cytosol] | several | - | gp___ONE____ZERO____ZERO____SEVEN____SEVEN____FOUR____TWO____NINE____EIGHT__ | -
MNXR106147: Resistance-Nodulation-Cell Division (RND) TCDB:2.A.60.1.5 | S-glutathionyl-ethacrynic-acid [cytosol] + Bicarbonate [cytosol] + Leukotriene E4 cytosol [extracellular] → Leukotriene E4 cytosol [cytosol] + S-glutathionyl-ethacrynic-acid [extracellular] + Bicarbonate [extracellular] | several | - | gp___ONE____ZERO____ZERO____SEVEN____SEVEN____FOUR____TWO____NINE____EIGHT__ | -
MNXR106150: Resistance-Nodulation-Cell Division (RND) TCDB:2.A.60.1.5 | S-glutathionyl-ethacrynic-acid [cytosol] + Bicarbonate [cytosol] + Leukotriene F4 cytosol [extracellular] → S-glutathionyl-ethacrynic-acid [extracellular] + Bicarbonate [extracellular] + Leukotriene F4 cytosol [cytosol] | several | - | gp___ONE____ZERO____ZERO____SEVEN____SEVEN____FOUR____TWO____NINE____EIGHT__ | -
MNXR106153: Resistance-Nodulation-Cell Division (RND) TCDB:2.A.60.1.5 | S-glutathionyl-ethacrynic-acid [cytosol] + Bilirubin monoglucuronide [extracellular] + Bicarbonate [cytosol] → S-glutathionyl-ethacrynic-acid [extracellular] + Bilirubin monoglucuronide [cytosol] + Bicarbonate [extracellular] | several | - | gp___ONE____ZERO____ZERO____SEVEN____SEVEN____FOUR____TWO____NINE____EIGHT__ | -
MNXR106156: Resistance-Nodulation-Cell Division (RND) TCDB:2.A.60.1.5 | S-glutathionyl-ethacrynic-acid [cytosol] + Prostaglandin A1(1-) [extracellular] + Bicarbonate [cytosol] → S-glutathionyl-ethacrynic-acid [extracellular] + Prostaglandin A1(1-) [cytosol] + Bicarbonate [extracellular] | several | - | gp___ONE____ZERO____ZERO____SEVEN____SEVEN____FOUR____TWO____NINE____EIGHT__ | -
MNXR106159: Resistance-Nodulation-Cell Division (RND) TCDB:2.A.60.1.5 | S-glutathionyl-ethacrynic-acid [cytosol] + Prostaglandin A2 [extracellular] + Bicarbonate [cytosol] → S-glutathionyl-ethacrynic-acid [extracellular] + Prostaglandin A2 [cytosol] + Bicarbonate [extracellular] | several | - | gp___ONE____ZERO____ZERO____SEVEN____SEVEN____FOUR____TWO____NINE____EIGHT__ | -
MNXR106162: Resistance-Nodulation-Cell Division (RND) TCDB:2.A.60.1.5 | S-glutathionyl-ethacrynic-acid [cytosol] + Prostaglandin-b1 [extracellular] + Bicarbonate [cytosol] → S-glutathionyl-ethacrynic-acid [extracellular] + Prostaglandin-b1 [cytosol] + Bicarbonate [extracellular] | several | - | gp___ONE____ZERO____ZERO____SEVEN____SEVEN____FOUR____TWO____NINE____EIGHT__ | -
MNXR106165: Resistance-Nodulation-Cell Division (RND) TCDB:2.A.60.1.5 | S-glutathionyl-ethacrynic-acid [cytosol] + Prostaglandin-b2 [extracellular] + Bicarbonate [cytosol] → S-glutathionyl-ethacrynic-acid [extracellular] + Prostaglandin-b2 [cytosol] + Bicarbonate [extracellular] | several | - | gp___ONE____ZERO____ZERO____SEVEN____SEVEN____FOUR____TWO____NINE____EIGHT__ | -
MNXR106168: Resistance-Nodulation-Cell Division (RND) TCDB:2.A.60.1.5 | S-glutathionyl-ethacrynic-acid [cytosol] + Prostaglandin C1(1-) [extracellular] + Bicarbonate [cytosol] → S-glutathionyl-ethacrynic-acid [extracellular] + Prostaglandin C1(1-) [cytosol] + Bicarbonate [extracellular] | several | - | gp___ONE____ZERO____ZERO____SEVEN____SEVEN____FOUR____TWO____NINE____EIGHT__ | -
MNXR106171: Resistance-Nodulation-Cell Division (RND) TCDB:2.A.60.1.5 | S-glutathionyl-ethacrynic-acid [cytosol] + Prostaglandin-c2 [extracellular] + Bicarbonate [cytosol] → S-glutathionyl-ethacrynic-acid [extracellular] + Prostaglandin-c2 [cytosol] + Bicarbonate [extracellular] | several | - | gp___ONE____ZERO____ZERO____SEVEN____SEVEN____FOUR____TWO____NINE____EIGHT__ | -
MNXR106174: Resistance-Nodulation-Cell Division (RND) TCDB:2.A.60.1.5 | S-glutathionyl-ethacrynic-acid [cytosol] + Prostaglandin-d1 [extracellular] + Bicarbonate [cytosol] → S-glutathionyl-ethacrynic-acid [extracellular] + Prostaglandin-d1 [cytosol] + Bicarbonate [extracellular] | several | - | gp___ONE____ZERO____ZERO____SEVEN____SEVEN____FOUR____TWO____NINE____EIGHT__ | -
MNXR106177: Resistance-Nodulation-Cell Division (RND) TCDB:2.A.60.1.5 | S-glutathionyl-ethacrynic-acid [cytosol] + Bicarbonate [cytosol] + Prostaglandin D2 [extracellular] → S-glutathionyl-ethacrynic-acid [extracellular] + Bicarbonate [extracellular] + Prostaglandin D2 [cytosol] | several | - | gp___ONE____ZERO____ZERO____SEVEN____SEVEN____FOUR____TWO____NINE____EIGHT__ | -
MNXR106180: Resistance-Nodulation-Cell Division (RND) TCDB:2.A.60.1.5 | S-glutathionyl-ethacrynic-acid [cytosol] + Prostaglandin-d3 [extracellular] + Bicarbonate [cytosol] → S-glutathionyl-ethacrynic-acid [extracellular] + Prostaglandin-d3 [cytosol] + Bicarbonate [extracellular] | several | - | gp___ONE____ZERO____ZERO____SEVEN____SEVEN____FOUR____TWO____NINE____EIGHT__ | -
MNXR106186: Resistance-Nodulation-Cell Division (RND) TCDB:2.A.60.1.5 | S-glutathionyl-ethacrynic-acid [cytosol] + Prostaglandin E3 [extracellular] + Bicarbonate [cytosol] → S-glutathionyl-ethacrynic-acid [extracellular] + Prostaglandin E3 [cytosol] + Bicarbonate [extracellular] | several | - | gp___ONE____ZERO____ZERO____SEVEN____SEVEN____FOUR____TWO____NINE____EIGHT__ | -
MNXR106189: Resistance-Nodulation-Cell Division (RND) TCDB:2.A.60.1.5 | S-glutathionyl-ethacrynic-acid [cytosol] + Prostaglandin-f1alpha [extracellular] + Bicarbonate [cytosol] → S-glutathionyl-ethacrynic-acid [extracellular] + Prostaglandin-f1alpha [cytosol] + Bicarbonate [extracellular] | several | - | gp___ONE____ZERO____ZERO____SEVEN____SEVEN____FOUR____TWO____NINE____EIGHT__ | -
MNXR106192: Resistance-Nodulation-Cell Division (RND) TCDB:2.A.60.1.5 | S-glutathionyl-ethacrynic-acid [cytosol] + Bicarbonate [cytosol] + Prostaglandin F2alpha [extracellular] → S-glutathionyl-ethacrynic-acid [extracellular] + Bicarbonate [extracellular] + Prostaglandin F2alpha [cytosol] | several | - | gp___ONE____ZERO____ZERO____SEVEN____SEVEN____FOUR____TWO____NINE____EIGHT__ | -
MNXR106195: Resistance-Nodulation-Cell Division (RND) TCDB:2.A.60.1.5 | S-glutathionyl-ethacrynic-acid [cytosol] + Prostaglandin-f2beta [extracellular] + Bicarbonate [cytosol] → S-glutathionyl-ethacrynic-acid [extracellular] + Prostaglandin-f2beta [cytosol] + Bicarbonate [extracellular] | several | - | gp___ONE____ZERO____ZERO____SEVEN____SEVEN____FOUR____TWO____NINE____EIGHT__ | -
MNXR106198: Resistance-Nodulation-Cell Division (RND) TCDB:2.A.60.1.5 | S-glutathionyl-ethacrynic-acid [cytosol] + Prostaglandin-g2 [extracellular] + Bicarbonate [cytosol] → S-glutathionyl-ethacrynic-acid [extracellular] + Prostaglandin-g2 [cytosol] + Bicarbonate [extracellular] | several | - | gp___ONE____ZERO____ZERO____SEVEN____SEVEN____FOUR____TWO____NINE____EIGHT__ | -
MNXR106201: Resistance-Nodulation-Cell Division (RND) TCDB:2.A.60.1.5 | S-glutathionyl-ethacrynic-acid [cytosol] + Bicarbonate [cytosol] + Prostaglandin H2 [extracellular] → S-glutathionyl-ethacrynic-acid [extracellular] + Bicarbonate [extracellular] + Prostaglandin H2 [cytosol] | several | - | gp___ONE____ZERO____ZERO____SEVEN____SEVEN____FOUR____TWO____NINE____EIGHT__ | -
MNXR106204: Resistance-Nodulation-Cell Division (RND) TCDB:2.A.60.1.5 | S-glutathionyl-ethacrynic-acid [cytosol] + Bicarbonate [cytosol] + Prostaglandin I2 [extracellular] → S-glutathionyl-ethacrynic-acid [extracellular] + Bicarbonate [extracellular] + Prostaglandin I2 [cytosol] | several | - | gp___ONE____ZERO____ZERO____SEVEN____SEVEN____FOUR____TWO____NINE____EIGHT__ | -
MNXR105414: ATP-binding Cassette (ABC) TCDB:3.A.1.208.2 | H2O [cytosol] + ATP [cytosol] + Chenodeoxycholate [cytosol] → Chenodeoxycholate [extracellular] + H+ [cytosol] + ADP [cytosol] + Phosphate [cytosol] | several | - | gp___ONE____ZERO____ZERO____SIX____EIGHT____NINE____TWO____TWO____ZERO__ | -
MNXR105478: Glycoside-Pentoside-Hexuronide (GPH):Cation Symporter TCDB:2.A.28.1.1 | Chenodeoxycholate [extracellular] + 2 Sodium [extracellular] → Chenodeoxycholate [cytosol] + 2 Sodium [cytosol] | several | - | gp___ONE____ZERO____ZERO____SEVEN____FIVE____SIX____NINE____NINE____EIGHT__ | -
MNXR154958: Transport by OATP1B Carriers into Extracellular Space | Coproporphyrin I [extracellular] + Bicarbonate [cytosol] → Coproporphyrin I [cytosol] + Bicarbonate [extracellular] | several | - | gp___ONE____ZERO____ZERO____SEVEN____SEVEN____FOUR____TWO____NINE____EIGHT__ | -
MNXR154956: Transport by Atb Binding Cassette Transporter ABCc2 into Extracellular Space | Coproporphyrin I [cytosol] + ATP [cytosol] + H2O [cytosol] → Coproporphyrin I [extracellular] + ADP [cytosol] + H+ [cytosol] + Phosphate [cytosol] | several | - | gp___ONE____ZERO____ZERO____SIX____EIGHT____NINE____TWO____TWO____ZERO__ | -
MNXR154961: Transport by OATP1B Carriers into Extracellular Space | Coproporphyrin Iii [extracellular] + Bicarbonate [cytosol] → Coproporphyrin Iii [cytosol] + Bicarbonate [extracellular] | several | - | gp___ONE____ZERO____ZERO____SEVEN____SEVEN____FOUR____TWO____NINE____EIGHT__ or gp___ONE____ZERO____ZERO____SEVEN____SIX____THREE____SIX____THREE____THREE__ | -
MNXR154959: Transport by Atb Binding Cassette Transporter ABCc2 into Extracellular Space | Coproporphyrin Iii [cytosol] + ATP [cytosol] + H2O [cytosol] → Coproporphyrin Iii [extracellular] + ADP [cytosol] + H+ [cytosol] + Phosphate [cytosol] | several | - | gp___ONE____ZERO____ZERO____SIX____EIGHT____NINE____TWO____TWO____ZERO__ or gp___ONE____ZERO____ZERO____SEVEN____SIX____EIGHT____FIVE____FOUR____NINE__ | -
MNXR96763: Chloride transport via bicarbonate countertransport (2:1) | 2 Chloride [extracellular] + Bicarbonate [cytosol] → 2 Chloride [cytosol] + Bicarbonate [extracellular] | several | - | gp___ONE____ZERO____ZERO____SEVEN____SIX____ZERO____FOUR____ZERO____TWO__ | -
MNXR101967: Na+-K+-Cl- cotransport (NH4+) | Sodium [extracellular] + 2 Chloride [extracellular] + Ammonium [extracellular] ⇌ 2 Chloride [cytosol] + Sodium [cytosol] + Ammonium [cytosol] | several | - | gp___ONE____ZERO____ZERO____SEVEN____SIX____ONE____EIGHT____SIX____ONE__ or gp___ONE____ZERO____ZERO____SEVEN____SIX____NINE____ZERO____TWO____SEVEN__ | -
MNXR101968: Na+-K+-Cl- cotransport | 2 Chloride [extracellular] + Potassium [extracellular] + Sodium [extracellular] ⇌ 2 Chloride [cytosol] + Potassium [cytosol] + Sodium [cytosol] | several | - | gp___ONE____ZERO____ZERO____SEVEN____SIX____ONE____EIGHT____SIX____ONE__ or gp___ONE____ZERO____ZERO____SEVEN____SIX____NINE____ZERO____TWO____SEVEN__ | -
MNXR104462: Sulfate transport via chloride countertransport (2:1) | 2 Sulfate [extracellular] + Chloride [cytosol] → 2 Sulfate [cytosol] + Chloride [extracellular] | several | - | gp___ONE____ZERO____ZERO____SEVEN____SIX____ZERO____FOUR____ZERO____TWO__ | -
MNXR154059: Transport of 5-Hydroxyindoleacetate | 5-Hydroxyindoleacetate [extracellular] + Sulfate [cytosol] ⇌ 5-Hydroxyindoleacetate [cytosol] + Sulfate [extracellular] | several | - | gp___ONE____ZERO____ZERO____SEVEN____FIVE____FIVE____ONE____EIGHT____ZERO__ | -
MNXR157459: Folate Transport by Oats | Folate [extracellular] + Sulfate [cytosol] ⇌ Folate [cytosol] + Sulfate [extracellular] | several | - | gp___ONE____ZERO____ZERO____SEVEN____FIVE____SEVEN____ZERO____FOUR____SIX__ or gp___ONE____ZERO____ZERO____SEVEN____FIVE____SIX____THREE____NINE____NINE__ or gp___ONE____ZERO____ZERO____SEVEN____SIX____NINE____ONE____SEVEN____ONE__ | -
MNXR162440: Transport of Quinolinic Acid | Quinolinate [extracellular] + Sulfate [cytosol] ⇌ Sulfate [extracellular] + Quinolinate [cytosol] | several | - | gp___ONE____ZERO____ZERO____SEVEN____FIVE____FIVE____EIGHT____ONE____FIVE__ | -
MNXR104463: Sulfate transport via bicarbonate countertransport | 2 Bicarbonate [cytosol] + Sulfate [extracellular] → 2 Bicarbonate [extracellular] + Sulfate [cytosol] | several | - | gp___ONE____ZERO____ZERO____SEVEN____SIX____SEVEN____FOUR____SEVEN____FIVE__ or gp___ONE____ZERO____ZERO____SEVEN____FIVE____SIX____SIX____THREE____THREE__ or gp___ONE____ZERO____ZERO____SEVEN____SIX____TWO____NINE____THREE____TWO__ or gp___ONE____ZERO____ZERO____SEVEN____SIX____FOUR____ZERO____NINE____ONE__ or gp___ONE____ZERO____ZERO____SEVEN____FIVE____SEVEN____SEVEN____ONE____FOUR__ or gp___ONE____ZERO____THREE____ONE____FIVE____NINE____EIGHT____SIX____ONE__ or gp___ONE____ZERO____ZERO____SEVEN____FIVE____SEVEN____ZERO____FIVE____ONE__ | -
MNXR99709: Fumarate:sulfate antiport, mitochondrial | Fumarate [cytosol] + Sulfate [mitochondrion] ⇌ Fumarate [mitochondrion] + Sulfate [cytosol] | several | - | gp___ONE____ZERO____ZERO____SEVEN____SIX____SIX____ONE____NINE____TWO__ | -
MNXR101349: Malate:sulfate antiport, mitochondrial | L-Malate [cytosol] + Sulfate [mitochondrion] ⇌ L-Malate [mitochondrion] + Sulfate [cytosol] | several | - | gp___ONE____ZERO____ZERO____SEVEN____SIX____SIX____ONE____NINE____TWO__ | -
MNXR95659: Dicarboxylate/tricarboxylate carrier (mal:akg), mitochondrial | L-Malate [cytosol] + 2-Oxoglutarate [mitochondrion] ⇌ L-Malate [mitochondrion] + 2-Oxoglutarate [cytosol] | several | - | gp___ONE____ZERO____ZERO____SEVEN____SEVEN____ZERO____FIVE____NINE____EIGHT__ or gp___ONE____ZERO____ZERO____SEVEN____SIX____SIX____ONE____NINE____TWO__ | -
MNXR96753: Citrate transport  mitochondrial | L-Malate [mitochondrion] + Citrate [cytosol] ⇌ L-Malate [cytosol] + Citrate [mitochondrion] | several | - | gp___ONE____ZERO____ZERO____SEVEN____FIVE____ONE____FOUR____FOUR____TWO__ | -
MNXR101344: Dicarboxylate/tricarboxylate carrier (mal:icit), mitochondrial | Isocitrate [mitochondrion] + L-Malate [cytosol] ⇌ Isocitrate [cytosol] + L-Malate [mitochondrion] | several | - | gp___ONE____ZERO____ZERO____SEVEN____FIVE____ONE____FOUR____FOUR____TWO__ | -
MNXR101348: Malate:sulfite antiport, mitochondrial | L-Malate [cytosol] + Sulfite [mitochondrion] ⇌ L-Malate [mitochondrion] + Sulfite [cytosol] | several | - | gp___ONE____ZERO____ZERO____SEVEN____SIX____SIX____ONE____NINE____TWO__ | -
MNXR99708: Fumarate:sulfite antiport, mitochondrial | Fumarate [cytosol] + Sulfite [mitochondrion] ⇌ Fumarate [mitochondrion] + Sulfite [cytosol] | several | - | gp___ONE____ZERO____ZERO____SEVEN____SIX____SIX____ONE____NINE____TWO__ | -
MNXR151756: Sulfite oxidase | H2O [cytosol] + 2 Ferricytochrome c [mitochondrion] + Sulfite [cytosol] → 2 H+ [cytosol] + 2 Ferrocytochrome C [mitochondrion] + Sulfate [cytosol] | several | - | gp___ONE____ZERO____ZERO____SEVEN____SIX____EIGHT____FIVE____FOUR____TWO__ | -
MNXR104466: Sulfate transport, extracellular | 2 H+ [cytosol] + Sulfate [cytosol] ⇌ 2 H+ [extracellular] + Sulfate [extracellular] | several | - | gp___ONE____ZERO____THREE____ONE____FIVE____NINE____EIGHT____SIX____ONE__ or gp___ONE____ZERO____ZERO____SEVEN____SIX____TWO____NINE____THREE____TWO__ | -
MNXR104465: Sulfate transport via oxalate countertransport (2:1) | Oxalate [cytosol] + 2 Sulfate [extracellular] → Oxalate [extracellular] + 2 Sulfate [cytosol] | several | - | gp___ONE____ZERO____ZERO____SEVEN____SIX____ZERO____FOUR____ZERO____TWO__ | -
MNXR102235: Oxalate transport via bicarbonate countertransport | 2 Bicarbonate [cytosol] + Oxalate [extracellular] → Oxalate [cytosol] + 2 Bicarbonate [extracellular] | several | - | gp___ONE____ZERO____ZERO____SEVEN____SIX____TWO____NINE____THREE____TWO__ or gp___ONE____ZERO____THREE____ONE____FIVE____NINE____EIGHT____SIX____ONE__ or gp___ONE____ZERO____ZERO____SEVEN____FIVE____SEVEN____ZERO____FIVE____ONE__ | -
MNXR96769: Chloride transport via oxalate countertransport (2:1) | 2 Chloride [extracellular] + Oxalate [cytosol] → 2 Chloride [cytosol] + Oxalate [extracellular] | several | - | gp___ONE____ZERO____ZERO____SEVEN____SIX____ZERO____FOUR____ZERO____TWO__ | -
MNXR106255: Mitochondrial Carrier (MC) TCDB:2.A.29.7.2 | Citrate [mitochondrion] + Oxalate [cytosol] ⇌ Oxalate [mitochondrion] + Citrate [cytosol] | several | - | gp___ONE____ZERO____ZERO____SEVEN____FIVE____ONE____FOUR____FOUR____TWO__ | -
MNXR95654: Dicarboxylate/tricarboxylate carrier (akg:cit), mitochondrial | 2-Oxoglutarate [cytosol] + Citrate [mitochondrion] ⇌ 2-Oxoglutarate [mitochondrion] + Citrate [cytosol] | several | - | gp___ONE____ZERO____ZERO____SEVEN____FIVE____ONE____FOUR____FOUR____TWO__ | -
MNXR96754: Citrate transport  mitochondrial | Citrate [cytosol] + Phosphoenolpyruvate [mitochondrion] ⇌ Citrate [mitochondrion] + Phosphoenolpyruvate [cytosol] | several | - | gp___ONE____ZERO____ZERO____SEVEN____FIVE____ONE____FOUR____FOUR____TWO__ | -
MNXR96755: Citrate transport  mitochondrial | Citrate [cytosol] + Isocitrate [mitochondrion] ⇌ Citrate [mitochondrion] + Isocitrate [cytosol] | several | - | gp___ONE____ZERO____ZERO____SEVEN____FIVE____ONE____FOUR____FOUR____TWO__ | -
MNXR96752: Mitochondrial Carrier (MC) TCDB:2.A.29.7.2 | Citrate [cytosol] + Succinate [mitochondrion] ⇌ Citrate [mitochondrion] + Succinate [cytosol] | several | - | gp___ONE____ZERO____ZERO____SEVEN____FIVE____ONE____FOUR____FOUR____TWO__ | -
MNXR106253: Mitochondrial Carrier (MC) TCDB:2.A.29.7.2 | Citrate [mitochondrion] + Cis-aconitate(3-); (1Z)-prop-1-ene-1,2,3-tricarboxylat [cytosol] ⇌ Cis-aconitate(3-); (1Z)-prop-1-ene-1,2,3-tricarboxylat [mitochondrion] + Citrate [cytosol] | several | - | gp___ONE____ZERO____ZERO____SEVEN____FIVE____ONE____FOUR____FOUR____TWO__ | -
MNXR106262: Mitochondrial Carrier (MC) TCDB:2.A.29.7.2 | Citrate [cytosol] + 2-Oxoglutarate [mitochondrion] + H+ [cytosol] → Citrate [mitochondrion] + 2-Oxoglutarate [cytosol] + H+ [mitochondrion] | several | - | gp___ONE____ZERO____ZERO____SEVEN____FIVE____ONE____FOUR____FOUR____TWO__ | -
MNXR153881: Transport of 2-Hydroxy-Glutarate, Extracellular, Antiport | 2-Hydroxy-Glutarate [cytosol] + 2-Oxoglutarate [extracellular] ⇌ 2-Hydroxy-Glutarate [extracellular] + 2-Oxoglutarate [cytosol] | several | - | gp___ONE____ZERO____ZERO____SEVEN____FIVE____SIX____THREE____NINE____NINE__ | -
MNXR94819: 2-oxoadipate shuttle (cytosol/mitochondria) | 2-Oxoglutarate [mitochondrion] + 2 Oxoadipate [cytosol] ⇌ 2-Oxoglutarate [cytosol] + 2 Oxoadipate [mitochondrion] | several | - | gp___ONE____ZERO____ZERO____SEVEN____FIVE____SIX____SIX____EIGHT____ZERO__ | -
MNXR153990: Transport of 3-Hydroxy-Glutarate, Extracellular, Antiport | 3-Hydroxy-Glutarate [cytosol] + 2-Oxoglutarate [extracellular] ⇌ 3-Hydroxy-Glutarate [extracellular] + 2-Oxoglutarate [cytosol] | several | - | gp___ONE____ZERO____ZERO____SEVEN____FIVE____SIX____THREE____NINE____NINE__ | -
MNXR95658: Dicarboxylate/tricarboxylate carrier (akg:icit), mitochondrial | 2-Oxoglutarate [cytosol] + Isocitrate [mitochondrion] ⇌ 2-Oxoglutarate [mitochondrion] + Isocitrate [cytosol] | several | - | gp___ONE____ZERO____ZERO____SEVEN____FIVE____ONE____FOUR____FOUR____TWO__ | -
MNXR94780: L-2-aminoadipate shuttle (cytosol/mitochondria) | L 2 Aminoadipate [cytosol] + 2-Oxoglutarate [mitochondrion] → L 2 Aminoadipate [mitochondrion] + 2-Oxoglutarate [cytosol] | several | - | gp___ONE____ZERO____ZERO____SEVEN____FIVE____SIX____SIX____EIGHT____ZERO__ | -
AKGt4: AKG transport via sodium symport | 2-Oxoglutarate [extracellular] + 3 Sodium [extracellular] ⇌ 2-Oxoglutarate [cytosol] + 3 Sodium [cytosol] | several | - | gp___ONE____ZERO____ZERO____SEVEN____FIVE____ZERO____SIX____SEVEN____TWO__ | -
MNXR155144: Transport by Oat1/Oat3 into Extracellular Space | 5-hydroxytryptophol [extracellular] + 2-Oxoglutarate [cytosol] ⇌ 2-Oxoglutarate [extracellular] + 5-hydroxytryptophol [cytosol] | several | - | gp___ONE____ZERO____ZERO____SEVEN____FIVE____FIVE____EIGHT____ONE____FIVE__ or gp___ONE____ZERO____ZERO____SEVEN____FIVE____SIX____THREE____NINE____NINE__ | -
MNXR157458: Folate Transport by Oat1 | 2-Oxoglutarate [cytosol] + Folate [extracellular] + Sodium [extracellular] ⇌ 2-Oxoglutarate [extracellular] + Folate [cytosol] + Sodium [cytosol] | several | - | gp___ONE____ZERO____ZERO____SEVEN____FIVE____FIVE____EIGHT____ONE____FIVE__ | -
MNXR157833: Transport of Glutarate, Extracellular, Antiport | 2-Oxoglutarate [extracellular] + Glutarate [cytosol] ⇌ 2-Oxoglutarate [cytosol] + Glutarate [extracellular] | several | - | gp___ONE____ZERO____ZERO____SEVEN____FIVE____SIX____THREE____NINE____NINE__ | -
MNXR158913: Transport of Homovanillate by Oat3 | 2-Oxoglutarate [extracellular] + Homovanillate [cytosol] ⇌ 2-Oxoglutarate [cytosol] + Homovanillate [extracellular] | several | - | gp___ONE____ZERO____ZERO____SEVEN____FIVE____SIX____THREE____NINE____NINE__ | -
MNXR159084: Transport of Kynurenic Acid | 2-Oxoglutarate [cytosol] + 4-Hydroxy-2-quinolinecarboxylic acid [extracellular] ⇌ 2-Oxoglutarate [extracellular] + 4-Hydroxy-2-quinolinecarboxylic acid [cytosol] | several | - | gp___ONE____ZERO____ZERO____SEVEN____FIVE____FIVE____EIGHT____ONE____FIVE__ or gp___ONE____ZERO____ZERO____SEVEN____FIVE____SIX____THREE____NINE____NINE__ | -
MNXR163011: Uptake of torasemide into hepatocytes via OAT1 | 2-Oxoglutarate [cytosol] + Sodium [extracellular] + Torasemide [extracellular] ⇌ 2-Oxoglutarate [extracellular] + Sodium [cytosol] + Torasemide [cytosol] | several | - | gp___ONE____ZERO____ZERO____SEVEN____FIVE____FIVE____EIGHT____ONE____FIVE__ | -
MNXR95660: TCDB:2.A.29.2.4 TCDB:2.A.29.16.1 | Sodium [extracellular] + 2-Oxoglutarate [extracellular] → 2-Oxoglutarate [cytosol] + Sodium [cytosol] | several | - | gp___ONE____ZERO____ZERO____SEVEN____SIX____NINE____NINE____ONE____NINE__ or gp___ONE____ZERO____ZERO____SEVEN____FIVE____SIX____SIX____EIGHT____ZERO__ | -
MNXR105393: Mitochondrial Carrier (MC) TCDB:2.A.29.2.2 | 2-Oxoglutarate [cytosol] + Succinate [mitochondrion] ⇌ 2-Oxoglutarate [mitochondrion] + Succinate [cytosol] | several | - | gp___ONE____ZERO____ZERO____SEVEN____SIX____SIX____ONE____NINE____TWO__ | -
MNXR106258: Mitochondrial Carrier (MC) TCDB:2.A.29.7.2 | Cis-aconitate(3-); (1Z)-prop-1-ene-1,2,3-tricarboxylat [mitochondrion] + 2-Oxoglutarate [cytosol] ⇌ Cis-aconitate(3-); (1Z)-prop-1-ene-1,2,3-tricarboxylat [cytosol] + 2-Oxoglutarate [mitochondrion] | several | - | gp___ONE____ZERO____ZERO____SEVEN____FIVE____ONE____FOUR____FOUR____TWO__ | -
MNXR106254: Mitochondrial Carrier (MC) TCDB:2.A.29.7.2 | Cis-aconitate(3-); (1Z)-prop-1-ene-1,2,3-tricarboxylat [cytosol] + Isocitrate [mitochondrion] ⇌ Cis-aconitate(3-); (1Z)-prop-1-ene-1,2,3-tricarboxylat [mitochondrion] + Isocitrate [cytosol] | several | - | gp___ONE____ZERO____ZERO____SEVEN____FIVE____ONE____FOUR____FOUR____TWO__ | -
MNXR106259: Mitochondrial Carrier (MC) TCDB:2.A.29.7.2 | Cis-aconitate(3-); (1Z)-prop-1-ene-1,2,3-tricarboxylat [mitochondrion] + Succinate [cytosol] ⇌ Cis-aconitate(3-); (1Z)-prop-1-ene-1,2,3-tricarboxylat [cytosol] + Succinate [mitochondrion] | several | - | gp___ONE____ZERO____ZERO____SEVEN____FIVE____ONE____FOUR____FOUR____TWO__ | -
MNXR106260: Mitochondrial Carrier (MC) TCDB:2.A.29.7.2 | Cis-aconitate(3-); (1Z)-prop-1-ene-1,2,3-tricarboxylat [mitochondrion] + L-Malate [cytosol] ⇌ Cis-aconitate(3-); (1Z)-prop-1-ene-1,2,3-tricarboxylat [cytosol] + L-Malate [mitochondrion] | several | - | gp___ONE____ZERO____ZERO____SEVEN____FIVE____ONE____FOUR____FOUR____TWO__ | -
MNXR101357: Malate:thiosulfate antiport, mitochondrial | L-Malate [cytosol] + Thiosulfate [mitochondrion] ⇌ L-Malate [mitochondrion] + Thiosulfate [cytosol] | several | - | gp___ONE____ZERO____ZERO____SEVEN____SIX____SIX____ONE____NINE____TWO__ | -
MNXR101374: Malate transport  mitochondrial | L-Malate [cytosol] + Phosphate [mitochondrion] ⇌ L-Malate [mitochondrion] + Phosphate [cytosol] | several | - | gp___ONE____ZERO____ZERO____SEVEN____SIX____SIX____ONE____NINE____TWO__ | -
MNXR105394: Mitochondrial Carrier (MC) TCDB:2.A.29.2.2 | Fumarate [cytosol] + L-Malate [mitochondrion] ⇌ Fumarate [mitochondrion] + L-Malate [cytosol] | several | - | gp___ONE____ZERO____ZERO____SEVEN____SIX____SIX____ONE____NINE____TWO__ | -